Zeatin biosynthesis in Porphyromonas asaccharolytica (strain ATCC 25260 / DSM 20707 / VPI 4198)
Subsystem of Path2Models BMID000000142008, a genome-scale metabolic model of Porphyromonas asaccharolytica (strain ATCC 25260 / DSM 20707 / VPI 4198). It holds 1 reaction and 1 gene.
The model assigns no subsystems; reactions are grouped by the KEGG pathway of their KEGG reaction, so a group may be only a fragment of its pathway. Arrows are two-way because the pipeline did not curate directions.

1. delta2-isopentenyl-diphosphate:tRNA isopentenyltransferase (MNXR59223_i), EC 2.5.1.75, 2.5.1.8
   Dimethylallyl diphosphate + polynucleotide ⇌ diphosphate(3-) + tRNA containing 6-isopentenyladenosine  (intracellular)
   Genes: miaA [Poras_0850] or miaA [Poras_1136]